Transport, periplasmatic in Escherichia coli KTE215 (part 5 of 6)
Subsystem of AGORA2 Escherichia coli KTE215, a genome-scale metabolic model of Escherichia coli KTE215, version 2.01. It holds 1142 reactions.

- Menaquinone 7 [cytosol] → Menaquinone 7 [periplasm]. Menaquinone 7 secretion, periplasmatic, no gene assigned.
- Menaquinone 7 [extracellular space] ⇌ Menaquinone 7 [periplasm]. Menaquinone 7 diffusion extracellular to periplasm, no gene assigned.
- Morphine 3-Glucuronide [extracellular space] ⇌ Morphine 3-Glucuronide [periplasm]. Morphine 3-Glucuronide diffusion extracellular to periplasm, no gene assigned.
- proton [periplasm] + Morphine 3-Glucuronide [periplasm] → proton [cytosol] + Morphine 3-Glucuronide [cytosol]. Glucuronate transport in via proton symport Morphine 3-Glucuronide, periplasmatic, no gene assigned.
- Morphine 6-Glucuronide [extracellular space] ⇌ Morphine 6-Glucuronide [periplasm]. Morphine 6-Glucuronide diffusion extracellular to periplasm, no gene assigned.
- proton [periplasm] + Morphine 6-Glucuronide [periplasm] → proton [cytosol] + Morphine 6-Glucuronide [cytosol]. Glucuronate transport in via proton symport Morphine 6-Glucuronide, periplasmatic, no gene assigned.
- Morphine [cytosol] → Morphine [periplasm]. beta-glucuronidase reaction product export Morphine, periplasmatic, no gene assigned.
- Morphine [extracellular space] ⇌ Morphine [periplasm]. Morphine diffusion extracellular to periplasm, no gene assigned.
- methanesulfonate [extracellular space] ⇌ methanesulfonate [periplasm]. methanesulfonate diffusion extracellular to periplasm, no gene assigned.
- ATP [cytosol] + Water [cytosol] + methanesulfonate [periplasm] → ADP [cytosol] + proton [cytosol] + methanesulfonate [cytosol] + hydrogenphosphate [cytosol]. methanesulfonate transport via ABC system (periplasm), periplasmatic, no gene assigned.
- 5-Methyltetrahydrofolate [cytosol] → 5-Methyltetrahydrofolate [periplasm]. Transport of Thf, Extracellular , periplasmatic, no gene assigned.
- Metronidazole Beta-D-Glucuronide [extracellular space] ⇌ Metronidazole Beta-D-Glucuronide [periplasm]. Metronidazole Beta-D-Glucuronide diffusion extracellular to periplasm, no gene assigned.
- proton [periplasm] + Metronidazole Beta-D-Glucuronide [periplasm] → proton [cytosol] + Metronidazole Beta-D-Glucuronide [cytosol]. Glucuronate transport in via proton symport Metronidazole Beta-D-Glucuronide, periplasmatic, no gene assigned.
- Metronidazole [cytosol] → Metronidazole [periplasm]. beta-glucuronidase reaction product export Metronidazole, periplasmatic, no gene assigned.
- Metronidazole [extracellular space] ⇌ Metronidazole [periplasm]. Metronidazole diffusion extracellular to periplasm, no gene assigned.
- Sodium [extracellular space] ⇌ Sodium [periplasm]. Sodium diffusion extracellular to periplasm, no gene assigned.
- proton [cytosol] + Nicotinate [cytosol] ⇌ proton [periplasm] + Nicotinate [periplasm]. Nicotinic acid transport by proton symport reversible, periplasmatic, no gene assigned.
- Nicotinate [extracellular space] ⇌ Nicotinate [periplasm]. Nicotinate diffusion extracellular to periplasm, no gene assigned.
- proton [periplasm] + Sodium [cytosol] ⇌ proton [cytosol] + Sodium [periplasm]. Sodium Proton Antiporter (H:Na Is 1:1), periplasmatic, no gene assigned.
- proton [cytosol] + Nicotinamide [cytosol] ⇌ proton [periplasm] + Nicotinamide [periplasm]. Nicotinamide transport by proton symport reversible, periplasmatic, no gene assigned.
- Nicotinamide [extracellular space] ⇌ Nicotinamide [periplasm]. Nicotinamide diffusion extracellular to periplasm, no gene assigned.
- Nitrosochloramphenicol [extracellular space] ⇌ Nitrosochloramphenicol [periplasm]. Nitrosochloramphenicol diffusion extracellular to periplasm, no gene assigned.
- Ammonium [periplasm] ⇌ Ammonium [cytosol]. Transport of Ammonium ion, periplasmatic, no gene assigned.
- Ammonium [extracellular space] ⇌ Ammonium [periplasm]. Ammonium diffusion extracellular to periplasm, no gene assigned.
- NMN [extracellular space] ⇌ NMN [periplasm]. NMN diffusion extracellular to periplasm, no gene assigned.
- NMN [periplasm] → NMN [cytosol]. NMN permease, periplasmatic, no gene assigned.
- Nitrite [extracellular space] ⇌ Nitrite [periplasm]. Nitrite diffusion extracellular to periplasm, no gene assigned.
- proton [periplasm] + Nitrite [periplasm] → proton [cytosol] + Nitrite [cytosol]. nitrite transport in via proton symport, irreversible, periplasmatic, no gene assigned.
- Nitrite [cytosol] + Nitrate [periplasm] → Nitrite [periplasm] + Nitrate [cytosol]. nitrate transport in via nitrite antiport, periplasmatic, no gene assigned.
- Nitrate [extracellular space] ⇌ Nitrate [periplasm]. Nitrate diffusion extracellular to periplasm, no gene assigned.
- ATP [cytosol] + Water [cytosol] + Nitrate [periplasm] → ADP [cytosol] + proton [cytosol] + Nitrate [cytosol] + hydrogenphosphate [cytosol]. nitrate transport via ABC system, periplasmatic (EC 3.6.3.26), no gene assigned.
- proton [periplasm] + Nitrate [periplasm] → proton [cytosol] + Nitrate [cytosol]. nitrate transport in via proton symport, periplasmatic, no gene assigned.
- Nisoldipine (M5) Glucuronide [extracellular space] ⇌ Nisoldipine (M5) Glucuronide [periplasm]. Nisoldipine (M5) Glucuronide diffusion extracellular to periplasm, no gene assigned.
- proton [periplasm] + Nisoldipine (M5) Glucuronide [periplasm] → proton [cytosol] + Nisoldipine (M5) Glucuronide [cytosol]. Glucuronate transport in via proton symport Nisoldipine (M5) Glucuronide, periplasmatic, no gene assigned.
- Nisoldipine (M5) [cytosol] → Nisoldipine (M5) [periplasm]. beta-glucuronidase reaction product export Nisoldipine (M5), periplasmatic, no gene assigned.
- Nisoldipine (M5) [extracellular space] ⇌ Nisoldipine (M5) [periplasm]. Nisoldipine (M5) diffusion extracellular to periplasm, no gene assigned.
- Norverapamil Glucuronide [extracellular space] ⇌ Norverapamil Glucuronide [periplasm]. Norverapamil Glucuronide diffusion extracellular to periplasm, no gene assigned.
- proton [periplasm] + Norverapamil Glucuronide [periplasm] → proton [cytosol] + Norverapamil Glucuronide [cytosol]. Glucuronate transport in via proton symport Norverapamil Glucuronide, periplasmatic, no gene assigned.
- Norverapamil [extracellular space] ⇌ Norverapamil [periplasm]. Norverapamil diffusion extracellular to periplasm, no gene assigned.
- Nitrazepam, Benzalin, Neozepam [extracellular space] ⇌ Nitrazepam, Benzalin, Neozepam [periplasm]. Nitrazepam, Benzalin, Neozepam diffusion extracellular to periplasm, no gene assigned.
- N-Hydroxylated Phenacetin Glucuronide [extracellular space] ⇌ N-Hydroxylated Phenacetin Glucuronide [periplasm]. N-Hydroxylated Phenacetin Glucuronide diffusion extracellular to periplasm, no gene assigned.
- N-Hydroxylated Phenacetin Glucuronide [periplasm] + proton [periplasm] → N-Hydroxylated Phenacetin Glucuronide [cytosol] + proton [cytosol]. Glucuronate transport in via proton symport N-Hydroxylated Phenacetin Glucuronide, periplasmatic, no gene assigned.
- N-Hydroxylated Phenacetin [cytosol] → N-Hydroxylated Phenacetin [periplasm]. beta-glucuronidase reaction product export N-Hydroxylated Phenacetin, periplasmatic, no gene assigned.
- N-Hydroxylated Phenacetin [extracellular space] ⇌ N-Hydroxylated Phenacetin [periplasm]. N-Hydroxylated Phenacetin diffusion extracellular to periplasm, no gene assigned.
- O2 [periplasm] → O2 [cytosol]. O2 transport in via diffusion, periplasmatic, no gene assigned.
- O2 [extracellular space] ⇌ O2 [periplasm]. O2 diffusion extracellular to periplasm, no gene assigned.
- octadecanoate (n-C18:0) [extracellular space] ⇌ octadecanoate (n-C18:0) [periplasm]. octadecanoate (n-C18:0) diffusion extracellular to periplasm, no gene assigned.
- proton [periplasm] + octadecanoate (n-C18:0) [periplasm] → proton [cytosol] + octadecanoate (n-C18:0) [cytosol]. Octadecanoate transport via proton symport, periplasmatic, no gene assigned.
- O-Desmethylepigalantamine Glucuronide [extracellular space] ⇌ O-Desmethylepigalantamine Glucuronide [periplasm]. O-Desmethylepigalantamine Glucuronide diffusion extracellular to periplasm, no gene assigned.
- proton [periplasm] + O-Desmethylepigalantamine Glucuronide [periplasm] → proton [cytosol] + O-Desmethylepigalantamine Glucuronide [cytosol]. Glucuronate transport in via proton symport O-Desmethylepigalantamine Glucuronide, periplasmatic, no gene assigned.
- O-Desmethylepigalantamine [cytosol] → O-Desmethylepigalantamine [periplasm]. beta-glucuronidase reaction product export O-Desmethylepigalantamine, periplasmatic, no gene assigned.
- O-Desmethylepigalantamine [extracellular space] ⇌ O-Desmethylepigalantamine [periplasm]. O-Desmethylepigalantamine diffusion extracellular to periplasm, no gene assigned.
- O-Desmethylgalantamine Glucuronide [extracellular space] ⇌ O-Desmethylgalantamine Glucuronide [periplasm]. O-Desmethylgalantamine Glucuronide diffusion extracellular to periplasm, no gene assigned.
- proton [periplasm] + O-Desmethylgalantamine Glucuronide [periplasm] → proton [cytosol] + O-Desmethylgalantamine Glucuronide [cytosol]. Glucuronate transport in via proton symport O-Desmethylgalantamine Glucuronide, periplasmatic, no gene assigned.
- O-Desmethylgalantamine [cytosol] → O-Desmethylgalantamine [periplasm]. beta-glucuronidase reaction product export O-Desmethylgalantamine, periplasmatic, no gene assigned.
- O-Desmethylgalantamine [extracellular space] ⇌ O-Desmethylgalantamine [periplasm]. O-Desmethylgalantamine diffusion extracellular to periplasm, no gene assigned.
- Etravarine Monohydroxylated Glucuronide (M7) [extracellular space] ⇌ Etravarine Monohydroxylated Glucuronide (M7) [periplasm]. Etravarine Monohydroxylated Glucuronide (M7) diffusion extracellular to periplasm, no gene assigned.
- proton [periplasm] + Etravarine Monohydroxylated Glucuronide (M7) [periplasm] → proton [cytosol] + Etravarine Monohydroxylated Glucuronide (M7) [cytosol]. Glucuronate transport in via proton symport Etravarine Monohydroxylated Glucuronide (M7), periplasmatic, no gene assigned.
- Etravarine Monohydroxylated (M1, M2, M3) [cytosol] → Etravarine Monohydroxylated (M1, M2, M3) [periplasm]. beta-glucuronidase reaction product export Etravarine Monohydroxylated (M1  M2  M3), periplasmatic, no gene assigned.
- Etravarine Monohydroxylated (M1, M2, M3) [extracellular space] ⇌ Etravarine Monohydroxylated (M1, M2, M3) [periplasm]. Etravarine Monohydroxylated (M1, M2, M3) diffusion extracellular to periplasm, no gene assigned.
- Phenobarbital O-Glucuronide [extracellular space] ⇌ Phenobarbital O-Glucuronide [periplasm]. Phenobarbital O-Glucuronide diffusion extracellular to periplasm, no gene assigned.
- proton [periplasm] + Phenobarbital O-Glucuronide [periplasm] → proton [cytosol] + Phenobarbital O-Glucuronide [cytosol]. Glucuronate transport in via proton symport Phenobarbital O-Glucuronide, periplasmatic, no gene assigned.
- P-Hydroxyphenobarbital [cytosol] → P-Hydroxyphenobarbital [periplasm]. beta-glucuronidase reaction product export P-Hydroxyphenobarbital, periplasmatic, no gene assigned.
- P-Hydroxyphenobarbital [extracellular space] ⇌ P-Hydroxyphenobarbital [periplasm]. P-Hydroxyphenobarbital diffusion extracellular to periplasm, no gene assigned.
- oxalate(2-) [cytosol] → oxalate(2-) [periplasm]. Oxalate secretion by diffusion, periplasmatic, no gene assigned.
- oxalate(2-) [extracellular space] ⇌ oxalate(2-) [periplasm]. oxalate(2-) diffusion extracellular to periplasm, no gene assigned.
- phenylacetate [extracellular space] ⇌ phenylacetate [periplasm]. phenylacetate diffusion extracellular to periplasm, no gene assigned.
- proton [periplasm] + phenylacetate [periplasm] ⇌ proton [cytosol] + phenylacetate [cytosol]. phenylacetate transport in via proton symporter, periplasmatic, no gene assigned.
- Lead [extracellular space] ⇌ Lead [periplasm]. Lead diffusion extracellular to periplasm, no gene assigned.
- ATP [cytosol] + Water [cytosol] + Lead [cytosol] → ADP [cytosol] + proton [cytosol] + Lead [periplasm] + hydrogenphosphate [cytosol]. Lead (Pb+2) ABC transporter, periplasmatic, no gene assigned.
- p-Cresol [extracellular space] ⇌ p-Cresol [periplasm]. p-Cresol diffusion extracellular to periplasm, no gene assigned.
- proton [periplasm] + p-Cresol [periplasm] ⇌ proton [cytosol] + p-Cresol [cytosol]. p-cresol transport via proton symport, periplasmatic, no gene assigned.
- Protoheme [extracellular space] ⇌ Protoheme [periplasm]. Protoheme diffusion extracellular to periplasm, no gene assigned.
- ATP [cytosol] + Water [cytosol] + Protoheme [periplasm] → ADP [cytosol] + proton [cytosol] + Protoheme [cytosol] + hydrogenphosphate [cytosol]. Heme transport via ABC system, periplasmatic, no gene assigned.
- L-phenylalanine [extracellular space] ⇌ L-phenylalanine [periplasm]. L-phenylalanine diffusion extracellular to periplasm, no gene assigned.
- proton [periplasm] + L-phenylalanine [periplasm] → proton [cytosol] + L-phenylalanine [cytosol]. L-phenylalanine transport via proton symport, periplasmatic, no gene assigned.
- L-phenylalanine [periplasm] ⇌ L-phenylalanine [cytosol]. Transport of L-Phenylalanine  via Diffusion, periplasmatic, no gene assigned.
- 3-(3-Hydroxyphenyl)Propionate Glucuronide [extracellular space] ⇌ 3-(3-Hydroxyphenyl)Propionate Glucuronide [periplasm]. 3-(3-Hydroxyphenyl)Propionate Glucuronide diffusion extracellular to periplasm, no gene assigned.
- proton [periplasm] + 3-(3-Hydroxyphenyl)Propionate Glucuronide [periplasm] → proton [cytosol] + 3-(3-Hydroxyphenyl)Propionate Glucuronide [cytosol]. Glucuronate transport in via proton symport 3-(3-Hydroxyphenyl)Propionate Glucuronide, periplasmatic, no gene assigned.
- p-hydroxyphenylpropionic acid [cytosol] → p-hydroxyphenylpropionic acid [periplasm]. beta-glucuronidase reaction product export 3-(3-hydroxyphenyl)propionate, periplasmatic, no gene assigned.
- p-hydroxyphenylpropionic acid [extracellular space] ⇌ p-hydroxyphenylpropionic acid [periplasm]. p-hydroxyphenylpropionic acid diffusion extracellular to periplasm, no gene assigned.
- Phenacetin Glucuronide [extracellular space] ⇌ Phenacetin Glucuronide [periplasm]. Phenacetin Glucuronide diffusion extracellular to periplasm, no gene assigned.
- proton [periplasm] + Phenacetin Glucuronide [periplasm] → proton [cytosol] + Phenacetin Glucuronide [cytosol]. Glucuronate transport in via proton symport Phenacetin Glucuronide, periplasmatic, no gene assigned.
- Pimelate [extracellular space] ⇌ Pimelate [periplasm]. Pimelate diffusion extracellular to periplasm, no gene assigned.
- Pimelate [periplasm] ⇌ Pimelate [cytosol]. pimelate transport via diffusion, reversible, periplasmatic, no gene assigned.
- ATP [cytosol] + Water [cytosol] + hydrogenphosphate [periplasm] → ADP [cytosol] + proton [cytosol] + 2 hydrogenphosphate [cytosol]. phosphate transport via ABC system, periplasmatic, no gene assigned.
- proton [periplasm] + hydrogenphosphate [periplasm] → proton [cytosol] + hydrogenphosphate [cytosol]. PIt6b irreversible, periplasmatic, no gene assigned.
- 3 Sodium [periplasm] + hydrogenphosphate [periplasm] → 3 Sodium [cytosol] + hydrogenphosphate [cytosol]. PIt7ir, periplasmatic, no gene assigned.
- hydrogenphosphate [extracellular space] ⇌ hydrogenphosphate [periplasm]. hydrogenphosphate diffusion extracellular to periplasm, no gene assigned.
- (R)-Pantothenate [extracellular space] ⇌ (R)-Pantothenate [periplasm]. (R)-Pantothenate diffusion extracellular to periplasm, no gene assigned.
- Sodium [periplasm] + (R)-Pantothenate [periplasm] → Sodium [cytosol] + (R)-Pantothenate [cytosol]. Pantothenate sodium symporter, periplasmatic, no gene assigned.
- proton [cytosol] + Propionate [cytosol] ⇌ proton [periplasm] + Propionate [periplasm]. Propionate transport via proton symport reversible, periplasmatic, no gene assigned.
- Propionate [extracellular space] ⇌ Propionate [periplasm]. propionate diffusion extracellular to periplasm, no gene assigned.
- Diphosphate [cytosol] → Diphosphate [periplasm]. Diphosphate exporter, periplasmatic, no gene assigned.
- Diphosphate [extracellular space] ⇌ Diphosphate [periplasm]. Diphosphate diffusion extracellular to periplasm, no gene assigned.
- Phenylpropanoate [extracellular space] ⇌ Phenylpropanoate [periplasm]. Phenylpropanoate diffusion extracellular to periplasm, no gene assigned.
- proton [periplasm] + Phenylpropanoate [periplasm] ⇌ proton [cytosol] + Phenylpropanoate [cytosol]. 3-phenylpropionate transport via proton symport, reversible, periplasmatic, no gene assigned.
- Probenecid Acyl Beta-D-Glucuronide [extracellular space] ⇌ Probenecid Acyl Beta-D-Glucuronide [periplasm]. Probenecid Acyl Beta-D-Glucuronide diffusion extracellular to periplasm, no gene assigned.
- proton [periplasm] + Probenecid Acyl Beta-D-Glucuronide [periplasm] → proton [cytosol] + Probenecid Acyl Beta-D-Glucuronide [cytosol]. Glucuronate transport in via proton symport Probenecid Acyl Beta-D-Glucuronide, periplasmatic, no gene assigned.
- Probenecid [cytosol] → Probenecid [periplasm]. beta-glucuronidase reaction product export Probenecid, periplasmatic, no gene assigned.
- Probenecid [extracellular space] ⇌ Probenecid [periplasm]. Probenecid diffusion extracellular to periplasm, no gene assigned.
- Prontosil Glucuronide [extracellular space] ⇌ Prontosil Glucuronide [periplasm]. Prontosil Glucuronide diffusion extracellular to periplasm, no gene assigned.
- proton [periplasm] + Prontosil Glucuronide [periplasm] → proton [cytosol] + Prontosil Glucuronide [cytosol]. Glucuronate transport in via proton symport Prontosil Glucuronide, periplasmatic, no gene assigned.
- Prontosil [cytosol] → Prontosil [periplasm]. beta-glucuronidase reaction product export Prontosil, periplasmatic, no gene assigned.
- Prontosil [extracellular space] ⇌ Prontosil [periplasm]. Prontosil diffusion extracellular to periplasm, no gene assigned.
- Propranolol Glucuronide [extracellular space] ⇌ Propranolol Glucuronide [periplasm]. Propranolol Glucuronide diffusion extracellular to periplasm, no gene assigned.
- proton [periplasm] + Propranolol Glucuronide [periplasm] → proton [cytosol] + Propranolol Glucuronide [cytosol]. Glucuronate transport in via proton symport Propranolol Glucuronide, periplasmatic, no gene assigned.
- Propranolol [cytosol] → Propranolol [periplasm]. beta-glucuronidase reaction product export Propranolol, periplasmatic, no gene assigned.
- Propranolol [extracellular space] ⇌ Propranolol [periplasm]. Propranolol diffusion extracellular to periplasm, no gene assigned.
- L-proline [extracellular space] ⇌ L-proline [periplasm]. L-proline diffusion extracellular to periplasm, no gene assigned.
- L-proline [periplasm] ⇌ L-proline [cytosol]. Transport of Proline via Pat4, periplasmatic, no gene assigned.
- ATP [cytosol] + Water [cytosol] + L-proline [periplasm] → ADP [cytosol] + proton [cytosol] + hydrogenphosphate [cytosol] + L-proline [cytosol]. L-proline transport via ABC system, periplasmatic, no gene assigned.
- proton [periplasm] + L-proline [periplasm] → proton [cytosol] + L-proline [cytosol]. L proline transport in via proton symport, periplasmatic, no gene assigned.
- Sodium [periplasm] + L-proline [periplasm] → Sodium [cytosol] + L-proline [cytosol]. Na+/Proline-L Symporter, periplasmatic, no gene assigned.
- Paroxetine Mii Glucuronide [extracellular space] ⇌ Paroxetine Mii Glucuronide [periplasm]. Paroxetine Mii Glucuronide diffusion extracellular to periplasm, no gene assigned.
- proton [periplasm] + Paroxetine Mii Glucuronide [periplasm] → proton [cytosol] + Paroxetine Mii Glucuronide [cytosol]. Glucuronate transport in via proton symport Paroxetine Mii Glucuronide, periplasmatic, no gene assigned.
- Paroxetine Mii [cytosol] → Paroxetine Mii [periplasm]. beta-glucuronidase reaction product export Paroxetine Mii, periplasmatic, no gene assigned.
- Paroxetine Mii [extracellular space] ⇌ Paroxetine Mii [periplasm]. Paroxetine Mii diffusion extracellular to periplasm, no gene assigned.
- Paroxetine Mi Glucuronide [extracellular space] ⇌ Paroxetine Mi Glucuronide [periplasm]. Paroxetine Mi Glucuronide diffusion extracellular to periplasm, no gene assigned.
- proton [periplasm] + Paroxetine Mi Glucuronide [periplasm] → proton [cytosol] + Paroxetine Mi Glucuronide [cytosol]. Glucuronate transport in via proton symport Paroxetine Mi Glucuronide, periplasmatic, no gene assigned.
- Paroxetine Mi [cytosol] → Paroxetine Mi [periplasm]. beta-glucuronidase reaction product export Paroxetine Mi, periplasmatic, no gene assigned.
- Paroxetine Mi [extracellular space] ⇌ Paroxetine Mi [periplasm]. Paroxetine Mi diffusion extracellular to periplasm, no gene assigned.
- pitavastatin-glucuronide [extracellular space] ⇌ pitavastatin-glucuronide [periplasm]. pitavastatin-glucuronide diffusion extracellular to periplasm, no gene assigned.
- proton [periplasm] + pitavastatin-glucuronide [periplasm] → proton [cytosol] + pitavastatin-glucuronide [cytosol]. Glucuronate transport in via proton symport pitavastatin-glucuronide, periplasmatic, no gene assigned.
- pitavastatin [cytosol] → pitavastatin [periplasm]. beta-glucuronidase reaction product export pitavastatin, periplasmatic, no gene assigned.
- pitavastatin [extracellular space] ⇌ pitavastatin [periplasm]. pitavastatin diffusion extracellular to periplasm, no gene assigned.
- pravastatin glucuronide [extracellular space] ⇌ pravastatin glucuronide [periplasm]. pravastatin glucuronide diffusion extracellular to periplasm, no gene assigned.
- proton [periplasm] + pravastatin glucuronide [periplasm] → proton [cytosol] + pravastatin glucuronide [cytosol]. Glucuronate transport in via proton symport pravastatin glucuronide, periplasmatic, no gene assigned.
- pravastatin [cytosol] → pravastatin [periplasm]. beta-glucuronidase reaction product export pravastatin, periplasmatic, no gene assigned.
- pravastatin [extracellular space] ⇌ pravastatin [periplasm]. pravastatin diffusion extracellular to periplasm, no gene assigned.
- Pyridoxamine [extracellular space] ⇌ Pyridoxamine [periplasm]. Pyridoxamine diffusion extracellular to periplasm, no gene assigned.
- ATP [cytosol] + Water [cytosol] + Pyridoxamine [periplasm] → ADP [cytosol] + proton [cytosol] + hydrogenphosphate [cytosol] + Pyridoxamine [cytosol]. Pyridoxamine transport via ECF transporter, periplasmatic, no gene assigned.
- Pyridoxine [extracellular space] ⇌ Pyridoxine [periplasm]. Pyridoxine diffusion extracellular to periplasm, no gene assigned.
- ATP [cytosol] + Water [cytosol] + Pyridoxine [periplasm] → ADP [cytosol] + proton [cytosol] + hydrogenphosphate [cytosol] + Pyridoxine [cytosol]. Pyridoxine transport via ECF transporter, periplasmatic, no gene assigned.
- Pyridoxal [extracellular space] ⇌ Pyridoxal [periplasm]. Pyridoxal diffusion extracellular to periplasm, no gene assigned.
- ATP [cytosol] + Water [cytosol] + Pyridoxal [periplasm] → ADP [cytosol] + proton [cytosol] + hydrogenphosphate [cytosol] + Pyridoxal [cytosol]. Pyridoxal transport via ECF transporter, periplasmatic, no gene assigned.
- Lactam N-Glucuronide Of R406 [extracellular space] ⇌ Lactam N-Glucuronide Of R406 [periplasm]. Lactam N-Glucuronide Of R406 diffusion extracellular to periplasm, no gene assigned.
- proton [periplasm] + Lactam N-Glucuronide Of R406 [periplasm] → proton [cytosol] + Lactam N-Glucuronide Of R406 [cytosol]. Glucuronate transport in via proton symport Lactam N-Glucuronide Of R406, periplasmatic, no gene assigned.
- R406 [cytosol] → R406 [periplasm]. beta-glucuronidase reaction product export R406, periplasmatic, no gene assigned.
- R406 [extracellular space] ⇌ R406 [periplasm]. R406 diffusion extracellular to periplasm, no gene assigned.
- Glucuronide R529 [extracellular space] ⇌ Glucuronide R529 [periplasm]. Glucuronide R529 diffusion extracellular to periplasm, no gene assigned.
- proton [periplasm] + Glucuronide R529 [periplasm] → proton [cytosol] + Glucuronide R529 [cytosol]. Glucuronate transport in via proton symport Glucuronide R529, periplasmatic, no gene assigned.
- R529 [cytosol] → R529 [periplasm]. beta-glucuronidase reaction product export R529, periplasmatic, no gene assigned.
- R529 [extracellular space] ⇌ R529 [periplasm]. R529 diffusion extracellular to periplasm, no gene assigned.
- R788 (Fostamatinib) [extracellular space] ⇌ R788 (Fostamatinib) [periplasm]. R788 (Fostamatinib) diffusion extracellular to periplasm, no gene assigned.
- regorafenib-N-ß-glucuronide [extracellular space] ⇌ regorafenib-N-ß-glucuronide [periplasm]. regorafenib-N-?î?Ö-glucuronide diffusion extracellular to periplasm, no gene assigned.
- proton [periplasm] + regorafenib-N-ß-glucuronide [periplasm] → proton [cytosol] + regorafenib-N-ß-glucuronide [cytosol]. Glucuronate transport in via proton symport regorafenib-glucuronide, periplasmatic, no gene assigned.
- Regorafenib [cytosol] → Regorafenib [periplasm]. beta-glucuronidase reaction product export regorafenib, periplasmatic, no gene assigned.
- Regorafenib [extracellular space] ⇌ Regorafenib [periplasm]. Regorafenib diffusion extracellular to periplasm, no gene assigned.
- Repaglinide Acyl-Beta-D-Glucuronide [extracellular space] ⇌ Repaglinide Acyl-Beta-D-Glucuronide [periplasm]. Repaglinide Acyl-Beta-D-Glucuronide diffusion extracellular to periplasm, no gene assigned.
- proton [periplasm] + Repaglinide Acyl-Beta-D-Glucuronide [periplasm] → proton [cytosol] + Repaglinide Acyl-Beta-D-Glucuronide [cytosol]. Glucuronate transport in via proton symport Repaglinide Acyl-Beta-D-Glucuronide, periplasmatic, no gene assigned.
- Repaglinide [cytosol] → Repaglinide [periplasm]. beta-glucuronidase reaction product export Repaglinide, periplasmatic, no gene assigned.
- Repaglinide [extracellular space] ⇌ Repaglinide [periplasm]. Repaglinide diffusion extracellular to periplasm, no gene assigned.
- Riboflavin [extracellular space] ⇌ Riboflavin [periplasm]. Riboflavin diffusion extracellular to periplasm, no gene assigned.
- proton [periplasm] + Riboflavin [periplasm] ⇌ proton [cytosol] + Riboflavin [cytosol]. riboflavin transport in via proton symport reversible, periplasmatic, no gene assigned.
- D-ribose [extracellular space] ⇌ D-ribose [periplasm]. D-ribose diffusion extracellular to periplasm, no gene assigned.
- ATP [cytosol] + Water [cytosol] + D-ribose [periplasm] → ADP [cytosol] + proton [cytosol] + hydrogenphosphate [cytosol] + D-ribose [cytosol]. D-ribose transport via ABC system, periplasmatic (EC 3.6.3.17), no gene assigned.
- ATP [cytosol] + Water [cytosol] + D-ribose [cytosol] → ADP [cytosol] + proton [cytosol] + hydrogenphosphate [cytosol] + D-ribose [periplasm]. D-ribose transport out via ABC system, periplasmatic, no gene assigned.
- L-Rhamnose [extracellular space] ⇌ L-Rhamnose [periplasm]. L-Rhamnose diffusion extracellular to periplasm, no gene assigned.
- proton [periplasm] + L-Rhamnose [periplasm] ⇌ proton [cytosol] + L-Rhamnose [cytosol]. L-rhamnose transport via proton symport, periplasmatic, no gene assigned.
- SKF 104557 Carbamyl Glucuronide [extracellular space] ⇌ SKF 104557 Carbamyl Glucuronide [periplasm]. SKF 104557 Carbamyl Glucuronide diffusion extracellular to periplasm, no gene assigned.
- proton [periplasm] + SKF 104557 Carbamyl Glucuronide [periplasm] → proton [cytosol] + SKF 104557 Carbamyl Glucuronide [cytosol]. Glucuronate transport in via proton symport SKF 104557 Carbamyl Glucuronide, periplasmatic, no gene assigned.
- SKF 104557 (N-Despropyl Ropinirole) [cytosol] → SKF 104557 (N-Despropyl Ropinirole) [periplasm]. beta-glucuronidase reaction product export SKF 104557  (N-Despropyl Ropinirole), periplasmatic, no gene assigned.
- SKF 104557 (N-Despropyl Ropinirole) [extracellular space] ⇌ SKF 104557 (N-Despropyl Ropinirole) [periplasm]. SKF 104557  (N-Despropyl Ropinirole) diffusion extracellular to periplasm, no gene assigned.
- SKF 96990 Glucuronide [extracellular space] ⇌ SKF 96990 Glucuronide [periplasm]. SKF 96990 Glucuronide diffusion extracellular to periplasm, no gene assigned.
- proton [periplasm] + SKF 96990 Glucuronide [periplasm] → proton [cytosol] + SKF 96990 Glucuronide [cytosol]. Glucuronate transport in via proton symport SKF 96990 Glucuronide, periplasmatic, no gene assigned.
- SKF 96990 [cytosol] → SKF 96990 [periplasm]. beta-glucuronidase reaction product export SKF 96990, periplasmatic, no gene assigned.
- SKF 96990 [extracellular space] ⇌ SKF 96990 [periplasm]. SKF 96990 diffusion extracellular to periplasm, no gene assigned.
- SKF 89124 Glucuronide [extracellular space] ⇌ SKF 89124 Glucuronide [periplasm]. SKF 89124 Glucuronide diffusion extracellular to periplasm, no gene assigned.
- proton [periplasm] + SKF 89124 Glucuronide [periplasm] → proton [cytosol] + SKF 89124 Glucuronide [cytosol]. Glucuronate transport in via proton symport SKF 89124 Glucuronide, periplasmatic, no gene assigned.
- Hydroxy Ropinirole [cytosol] → Hydroxy Ropinirole [periplasm]. beta-glucuronidase reaction product export Hydroxy Ropinirole, periplasmatic, no gene assigned.
- Hydroxy Ropinirole [extracellular space] ⇌ Hydroxy Ropinirole [periplasm]. Hydroxy Ropinirole diffusion extracellular to periplasm, no gene assigned.
- rosuvastatin-glucuronide [extracellular space] ⇌ rosuvastatin-glucuronide [periplasm]. rosuvastatin-glucuronide diffusion extracellular to periplasm, no gene assigned.
- proton [periplasm] + rosuvastatin-glucuronide [periplasm] → proton [cytosol] + rosuvastatin-glucuronide [cytosol]. Glucuronate transport in via proton symport rosuvastatin-glucuronide, periplasmatic, no gene assigned.
- rosuvastatin [cytosol] → rosuvastatin [periplasm]. beta-glucuronidase reaction product export rosuvastatin, periplasmatic, no gene assigned.
- rosuvastatin [extracellular space] ⇌ rosuvastatin [periplasm]. rosuvastatin diffusion extracellular to periplasm, no gene assigned.
- R-6-Hydroxywarfarin Glucuronate [extracellular space] ⇌ R-6-Hydroxywarfarin Glucuronate [periplasm]. R-6-Hydroxywarfarin Glucuronate diffusion extracellular to periplasm, no gene assigned.
- R-6-Hydroxywarfarin Glucuronate [periplasm] + proton [periplasm] → R-6-Hydroxywarfarin Glucuronate [cytosol] + proton [cytosol]. Glucuronate transport in via proton symport R-6-Hydroxywarfarin Glucuronate, periplasmatic, no gene assigned.
- R-6-Hydroxywarfarin [cytosol] → R-6-Hydroxywarfarin [periplasm]. beta-glucuronidase reaction product export R-6-Hydroxywarfarin, periplasmatic, no gene assigned.
- R-6-Hydroxywarfarin [extracellular space] ⇌ R-6-Hydroxywarfarin [periplasm]. R-6-Hydroxywarfarin diffusion extracellular to periplasm, no gene assigned.
- R-7-Hydroxy Warfarin Glucuronate [extracellular space] ⇌ R-7-Hydroxy Warfarin Glucuronate [periplasm]. R-7-Hydroxy Warfarin Glucuronate diffusion extracellular to periplasm, no gene assigned.
- R-7-Hydroxy Warfarin Glucuronate [periplasm] + proton [periplasm] → R-7-Hydroxy Warfarin Glucuronate [cytosol] + proton [cytosol]. Glucuronate transport in via proton symport R-7-Hydroxy Warfarin Glucuronate, periplasmatic, no gene assigned.
- R-7-Hydroxywarfarin [cytosol] → R-7-Hydroxywarfarin [periplasm]. beta-glucuronidase reaction product export R-7-Hydroxywarfarin, periplasmatic, no gene assigned.
- R-7-Hydroxywarfarin [extracellular space] ⇌ R-7-Hydroxywarfarin [periplasm]. R-7-Hydroxywarfarin diffusion extracellular to periplasm, no gene assigned.
- R-8-Hydroxywarfarin Glucuronate [extracellular space] ⇌ R-8-Hydroxywarfarin Glucuronate [periplasm]. R-8-Hydroxywarfarin Glucuronate diffusion extracellular to periplasm, no gene assigned.
- R-8-Hydroxywarfarin Glucuronate [periplasm] + proton [periplasm] → R-8-Hydroxywarfarin Glucuronate [cytosol] + proton [cytosol]. Glucuronate transport in via proton symport R-8-Hydroxywarfarin Glucuronate, periplasmatic, no gene assigned.
- R-8-Hydroxywarfarin [cytosol] → R-8-Hydroxywarfarin [periplasm]. beta-glucuronidase reaction product export R-8-Hydroxywarfarin, periplasmatic, no gene assigned.
- R-8-Hydroxywarfarin [extracellular space] ⇌ R-8-Hydroxywarfarin [periplasm]. R-8-Hydroxywarfarin diffusion extracellular to periplasm, no gene assigned.
- Salicin [extracellular space] ⇌ Salicin [periplasm]. Salicin diffusion extracellular to periplasm, no gene assigned.
- Phosphoenolpyruvate [cytosol] + Salicin [periplasm] → Pyruvate [cytosol] + Salicin 6-phosphate [cytosol]. salicin transport via PEP:Pyr PTS, periplasmatic, no gene assigned.
- D-glucitol [extracellular space] ⇌ D-glucitol [periplasm]. D-glucitol diffusion extracellular to periplasm, no gene assigned.
- Phosphoenolpyruvate [cytosol] + D-glucitol [periplasm] → Pyruvate [cytosol] + D-Sorbitol 6-phosphate [cytosol]. D sorbitol transport via PEPPyr PTS, periplasmatic, no gene assigned.
- Sb-611855 (Intermediate Of M3) [cytosol] → Sb-611855 (Intermediate Of M3) [periplasm]. beta-glucuronidase reaction product export Sb-611855 (Intermediate Of M3), periplasmatic, no gene assigned.
- Sb-611855 (Intermediate Of M3) [extracellular space] ⇌ Sb-611855 (Intermediate Of M3) [periplasm]. Sb-611855 (Intermediate Of M3) diffusion extracellular to periplasm, no gene assigned.
- Sb_Y (Intermediate Of M4) [cytosol] → Sb_Y (Intermediate Of M4) [periplasm]. beta-glucuronidase reaction product export Sb_Y (Intermediate Of M4), periplasmatic, no gene assigned.
- Sb_Y (Intermediate Of M4) [extracellular space] ⇌ Sb_Y (Intermediate Of M4) [periplasm]. Sb_Y (Intermediate Of M4) diffusion extracellular to periplasm, no gene assigned.
- SCH 488128 [extracellular space] ⇌ SCH 488128 [periplasm]. SCH 488128 diffusion extracellular to periplasm, no gene assigned.
- proton [periplasm] + SCH 488128 [periplasm] → proton [cytosol] + SCH 488128 [cytosol]. Glucuronate transport in via proton symport SCH 488128, periplasmatic, no gene assigned.
- SCH 57871 Glucuronide [extracellular space] ⇌ SCH 57871 Glucuronide [periplasm]. SCH 57871 Glucuronide diffusion extracellular to periplasm, no gene assigned.
- proton [periplasm] + SCH 57871 Glucuronide [periplasm] → proton [cytosol] + SCH 57871 Glucuronide [cytosol]. Glucuronate transport in via proton symport SCH 57871 Glucuronide, periplasmatic, no gene assigned.
- SCH 57871 [cytosol] → SCH 57871 [periplasm]. beta-glucuronidase reaction product export SCH 57871, periplasmatic, no gene assigned.